One subsystem of AGORA2 Campylobacter jejuni subsp jejuni 1336, a genome-scale metabolic model of Campylobacter jejuni subsp jejuni 1336, version 2.01: 3 reactions and 3 genes.

1. 6, 7-Dihydropteridine Reductase, EC 1.5.1.34
   6,7-dihydrobiopterin + H+ + NADH => NAD+ + 5,6,7,8-tetrahydrobiopterin  (cytosol)
   Genes: C1336_RS02775 or C1336_RS02770
   MetaNetX MNXR97436

2. GTP Cyclohydrolase I, EC 3.5.4.16
   GTP + H2O => 7,8-dihydroneopterin 3-triphosphate(4-) + Formate + H+  (cytosol)
   Genes: 683082.3.1386_1.peg
   Rhea 17476; KEGG R00424; MetaNetX MNXR100453

3. NADPH:6, 7-Dihydropteridine Oxidoreductase Ec:1.5.1.34
   6,7-dihydrobiopterin + H+ + NADPH => NADP+ + 5,6,7,8-tetrahydrobiopterin  (cytosol)
   Genes: C1336_RS02770 or C1336_RS02775
   MetaNetX MNXR105334

Subsystem: Tetrahydrobiopterin metabolism